Lysine metabolism in an organism or community that the file does not name
Subsystem of CP073105 (sDiegoMart/coralme), a genome-scale metabolic model of an organism or community that the file does not name. It holds 9 reactions and 6 genes.
The model file names no subsystems; reactions are grouped by the subsystem or pathway that their identifiers have in BiGG, VMH, KEGG or MetaCyc, so a group may be only a fragment of its pathway.

1. AAPSAS, EC 1.2.1.31, 1.4.1.18
   H2O + H+ + 2,3,4,5-Tetrahydropyridine-2-carboxylate ⇌ L 2 Aminoadipate 6 semialdehyde  (cytosol)
   Genes: G_PA_s0001 [PA_s0001]

2. PPD2CSPp spontaneous cyclization reaction
   6-Amino-2-oxohexanoate ⇌ H2O + Delta1-Piperideine-2-carboxylate  (cytosol)
   Genes: G_PA_s0001 [PA_s0001]

3. 5-aminopentanoate:2-oxoglutarate aminotransferase, EC 2.6.1.48, 2.6.1.19, 2.6.1.22
   2-Oxoglutarate + 5-Aminopentanoate ⇌ L-Glutamate + 5-Oxopentanoate  (cytosol)
   Genes: G_PA14_03450 [KCX70_02815]

4. Glutarate-semialdehyde:NAD+ oxidoreductase, EC 1.2.1.20, 1.2.1.16, 1.2.1.79
   H2O + Nicotinamide adenine dinucleotide + 5-Oxopentanoate → 2 H+ + Nicotinamide adenine dinucleotide - reduced + Glutarate  (cytosol)
   Genes: G_PA14_03430 [KCX70_22105]

5. Glutaryl-CoA synthetase, EC 6.2.1.6
   ATP + Coenzyme A + Glutarate → ADP + Phosphate + Glutaryl-CoA  (cytosol)

6. Glutaryl-CoA dehydrogenase (citosol), EC 1.3.8.6, 1.3.99.7
   H+ + Flavin adenine dinucleotide oxidized + Glutaryl-CoA → CO2 + Flavin adenine dinucleotide reduced + Crotonoyl-CoA  (cytosol)
   Genes: G_PA14_05840 [KCX70_01925]

7. 2 Oxoadipatelipoamde 2 oxidoreductase decarboxylating and acceptor succinylating, EC 1.2.4.2, 2.3.1.61
   H+ + 2 Oxoadipate + Lipoamide → CO2 + S-Glutaryldihydrolipoamide  (cytosol)
   Genes: G_PA14_44000 [KCX70_10035]

8. Glutaryl CoAdihydrolipoamide S succinyltransferase, EC 2.3.1.61, 1.2.4.2
   Coenzyme A + S-Glutaryldihydrolipoamide → Dihydrolipoamide + Glutaryl-CoA  (cytosol)
   Genes: G_PA14_44010 [KCX70_10030]

9. Cadaverine aminotranferase
   2-Oxoglutarate + 1,5-Diaminopentane → L-Glutamate + H2O + H+ + Piperideine  (cytosol)

Genes: G_PA_s0001, G_PA14_03450, G_PA14_44010, G_PA14_05840, G_PA14_44000, G_PA14_03430